Vitamin B6 metabolism in Peribacillus simplex
Subsystem of KBase model GCF_001578185.1, a genome-scale metabolic model of Peribacillus simplex. It holds 9 reactions and 9 genes.
The model file names no subsystems; reactions are grouped by the subsystem or pathway that their identifiers have in BiGG, VMH, KEGG or MetaCyc, so a group may be only a fragment of its pathway.

reaction | equation | compartment | EC | gene rule | PMID
D-erythrose 4-phosphate:NAD+ oxidoreductase | H2O + NAD + D-Erythrose4-phosphate -> NADH + 2 H+ + 4-Phosphoerythronate | cytosol | 1.2.1.72 | UP17_RS18110 and UP17_RS23490 | -
ATP:pyridoxal 5'-phosphotransferase | ATP + Pyridoxal <-> ADP + Pyridoxal phosphate + H+ | cytosol | 2.7.1.35 | UP17_RS11520 | -
O-Phospho-4-hydroxy-L-threonine phospho-lyase (adding water) | H2O + 4-(Phosphonooxy)-threonine -> Phosphate + 4-Hydroxy-L-threonine | cytosol | 4.2.3.1 | UP17_RS23035 | -
ATP:pyridoxine 5'-phosphotransferase | ATP + Pyridoxol <-> ADP + H+ + Pyridoxine phosphate | cytosol | 2.7.1.-, 2.7.1.35 | UP17_RS11520 | -
Pyridoxine 5-phosphate:oxygen oxidoreductase (deaminating) | O2 + Pyridoxine phosphate -> Pyridoxal phosphate + H2O2 | cytosol | 1.4.3.5 | UP17_RS18485 and UP17_RS18475 | -
ATP:pyridoxal 5'-phosphotransferase | ATP + PM <-> ADP + H+ + Pyridoxamine phosphate | cytosol | 2.7.1.35 | UP17_RS11520 | -
Pyridoxamine-5'-phosphate:oxygen oxidoreductase (deaminating) | H2O + O2 + Pyridoxamine phosphate -> NH3 + Pyridoxal phosphate + H2O2 | cytosol | 1.4.3.5 | UP17_RS18485 and UP17_RS18475 | -
Pyridoxal 5-phosphate synthase | L-Glutamine + Glyceraldehyde3-phosphate + D-Ribulose5-phosphate -> 3 H2O + Phosphate + Pyridoxal phosphate + L-Glutamate + H+ | cytosol | - | UP17_RS12990 or UP17_RS12995 | -
O-Phospho-4-hydroxy-L-threonine:2-oxoglutarate aminotransferase | 2-Oxoglutarate + 4-(Phosphonooxy)-threonine <-> L-Glutamate + 2-Oxo-3-hydroxy-4-phosphobutanoate | cytosol | 2.6.1.52 | UP17_RS05570 | -